gapfilled_cpd15533_c0 (C-CoMP-STC/GEM-mit1002): Carbon fixation in photosynthetic organisms
Organism: an organism or community that the file does not name
3 reactions and 3 genes.
The model file names no subsystems; reactions are grouped by the subsystem or pathway that their identifiers have in BiGG, VMH, KEGG or MetaCyc, so a group may be only a fragment of its pathway.

- ATP + D-Ribulose5-phosphate -> ADP + H+ + D-Ribulose 1,5-bisphosphate in the cytosol. ATP:D-ribulose-5-phosphate 1-phosphotransferase (EC 2.7.1.19), encoded by 3845.
- Sedoheptulose 1,7-bisphosphate <-> Glycerone-phosphate + D-Erythrose4-phosphate in the cytosol. Sedoheptulose 1,7-bisphosphate D-glyceraldehyde-3-phosphate-lyase (EC 4.1.2.-, 4.1.2.13), encoded by 842.
- D-fructose-6-phosphate + Glyceraldehyde3-phosphate <-> D-Xylulose5-phosphate + D-Erythrose4-phosphate in the cytosol. D-Fructose 6-phosphate:D-glyceraldehyde-3-phosphate glycolaldehyde transferase (EC 2.2.1.1), encoded by 839.

Genes: 3845, 842, 839